Pentose and glucuronate interconversions in Streptococcus pneumoniae GA17484
Subsystem of AGORA2 Streptococcus pneumoniae GA17484, a genome-scale metabolic model of Streptococcus pneumoniae GA17484, version 2.01. It holds 6 reactions and 4 genes.

- L-arabinitol + Nicotinamide adenine dinucleotide phosphate ⇌ L-arabinose + proton + Nicotinamide adenine dinucleotide phosphate - reduced in the cytosol. L-arabinitol:NADP oxidoreductase (EC 1.1.1.21), encoded by CN38_RS06705.
- L-arabinose ⇌ L-Ribulose in the cytosol. L-arabinose isomerase (EC 5.3.1.4), no gene assigned.
- 2-Dehydro-3-deoxy-D-gluconate + ATP → 2-Dehydro-3-deoxy-D-gluconate 6-phosphate + ADP + proton in the cytosol. 2-dehydro-3-deoxygluconokinase (EC 2.7.1.178, 2.7.1.45), encoded by CN38_RS0102285.
- L-Ribulose 5-phosphate ⇌ L-Xylulose 5-phosphate in the cytosol. L-ribulose-5-phosphate 3-epimerase (EC 5.1.3.22, 5.-.-.-), encoded by 760788.3.1814_38.peg.
- L-Ribulose 5-phosphate ⇌ D-xylulose 5-phosphate(2-) in the cytosol. L-ribulose-phosphate 4-epimerase (EC 5.1.3.4), encoded by CN38_RS12215.
- aldehydo-D-xylose ⇌ D-xylulose in the cytosol. xylose isomerase (EC 5.3.1.5), no gene assigned.

Genes: CN38_RS06705, CN38_RS0102285, 760788.3.1814_38.peg, CN38_RS12215